Gut microbiome atlas model msp_0208: Valine, leucine and isoleucine biosynthesis
Organism: [Ruminococcus] sp. Marseille-P328 & Blautia sp. 2789STDY5608844 & sp. 2789STDY5608844 (metagenomic species pangenome msp_0208)
13 reactions.
The model file names no subsystems; reactions are grouped by the subsystem or pathway that their identifiers have in BiGG, VMH, KEGG or MetaCyc, so a group may be only a fragment of its pathway.

- NADH + CO2 + 2-Oxobutyrate <-> NAD + D-erythro-3-Methylmalate in the cytosol. rxn00735 (EC 1.1.1.85), no gene assigned.
- H2O + Citraconate <-> D-erythro-3-Methylmalate in the cytosol. rxn02751, no gene assigned.
- Pyruvate + L-Valine <-> L-Alanine + 3-Methyl-2-oxobutanoate in the cytosol. L-Valine:pyruvate aminotransferase (EC 2.6.1.66), no gene assigned.
- H2O + Acetyl-CoA + 3-Methyl-2-oxobutanoate -> CoA + H+ + 2-Isopropylmalate in the cytosol. 3-Carboxy-3-hydroxy-4-methylpentanoate 3-methyl-2-oxobutanoate-lyase (EC 2.3.3.13, 4.1.3.12), no gene assigned.
- 2-Isopropylmalate <-> H2O + 2-Isopropylmaleate in the cytosol. 2-Isopropylmalate hydro-lyase (EC 4.2.1.33), no gene assigned.
- 3-Isopropylmalate <-> H2O + 2-Isopropylmaleate in the cytosol. 3-Isopropylmalate hydro-lyase (EC 4.2.1.33), no gene assigned.
- D-Citramalate <-> H2O + Citraconate in the cytosol. (R)-2-Methylmalate hydro-lyase (EC 4.2.1.35), no gene assigned.
- NAD + 3-Isopropylmalate <-> NADH + H+ + 2-isopropyl-3-oxosuccinate in the cytosol. 3-Isopropylmalate:NAD+ oxidoreductase (EC 1.1.1.85), no gene assigned.
- NADPH + H+ + 2-Oxo-3-hydroxyisovalerate -> NADP + 2,3-Dihydroxy-isovalerate in the cytosol. (R)-2,3-Dihydroxy-3-methylbutanoate:NADP+ oxidoreductase (EC 1.1.1.86), no gene assigned.
- Pyruvate + H+ + 2-Oxobutyrate -> CO2 + 2-Aceto-2-hydroxybutanoate in the cytosol. 2-aceto-2-hydroxybutanoate synthase (EC 4.1.3.18), no gene assigned.
- 2-Aceto-2-hydroxybutanoate <-> (R)-3-Hydroxy-3-methyl-2-oxopentanoate in the cytosol. (S)-2-Aceto-2-hydroxybutanoate:NADP+ oxidoreductase (isomerizing) (EC 1.1.1.86, 5.4.99.3), no gene assigned.
- NADPH + H+ + (R)-3-Hydroxy-3-methyl-2-oxopentanoate -> NADP + 2,3-Dihydroxy-3-methylvalerate in the cytosol. (R)-2,3-Dihydroxy-3-methylpentanoate:NADP+ oxidoreductase (EC 1.1.1.86), no gene assigned.
- 2,3-Dihydroxy-3-methylvalerate -> H2O + 3MOP in the cytosol. (R)-2,3-Dihydroxy-3-methylpentanoate hydro-lyase (EC 4.2.1.9), no gene assigned.